1262736.0 (lanl/friendlyNets): Ubiquinone and other terpenoid-quinone biosynthesis
Organism: Bacteroides sp. CAG:144
11 reactions and 5 genes.
The model file names no subsystems; reactions are grouped by the subsystem or pathway that their identifiers have in BiGG, VMH, KEGG or MetaCyc, so a group may be only a fragment of its pathway.

1. L-Tyrosine:2-oxoglutarate aminotransferase, EC 2.6.1.1, 2.6.1.5, 2.6.1.57
   2-Oxoglutarate + L-Tyrosine ⇌ L-Glutamate + p-hydroxyphenylpyruvate  (cytosol)
   Genes: CDA22703.1 or CDA22703.1 or CDA22703.1 or CDA22582.1 or CDA22770.1 or CDA22601.1

2. chorismate pyruvate-lyase (4-hydroxybenzoate-forming), EC 4.1.3.40
   Chorismate → 4-Hydroxybenzoate + Pyruvate  (cytosol)

3. all-trans-octaprenyl-diphosphate:4-hydroxybenzoate 3-octaprenyltransferase, EC 2.5.1.-, 2.5.1.39
   4-Hydroxybenzoate + Farnesylfarnesylgeraniol → 3-Octaprenyl-4-hydroxybenzoate + PPi + H+  (cytosol)

4. Chorismate hydroxymutase, EC 5.4.4.2, 5.4.99.6
   Chorismate → Isochorismate  (cytosol)

5. 2-succinyl-5-enolpyruvyl-6-hydroxy-3-cyclohexene-1-carboxylate synthase, EC 2.2.1.9
   Isochorismate + 2-Oxoglutarate + H+ → CO2 + 2-Succinyl-5-enolpyruvyl-6-hydroxy-3-cyclohexene-1-carboxylate  (cytosol)

6. 2-succinyl-6-hydroxy-2,4-cyclohexadiene-1-carboxylate synthase, EC 4.2.99.20
   2-Succinyl-5-enolpyruvyl-6-hydroxy-3-cyclohexene-1-carboxylate → SHCHC + Pyruvate  (cytosol)

7. (1R,6R)-6-hydroxy-2-succinylcyclohexa-2,4-diene-1-carboxylate hydrolyase (2-succinylbenzoate-forming), EC 4.2.1.113
   SHCHC → H2O + Succinylbenzoate  (cytosol)

8. O-Succinylbenzoate:CoA ligase (AMP-forming), EC 6.2.1.26
   Succinylbenzoate + ATP + CoA → PPi + AMP + H+ + Succinylbenzoyl-CoA  (cytosol)

9. rxn03396, EC 1.14.13.-
   2-Octaprenyl-6-methoxyphenol + NADPH + O2 → H2O + NADP + H+ + 2-Octaprenyl-6-methoxy-1,4-benzoquinone  (cytosol)

10. rxn03397_c0, EC 2.1.1.201
   2-Octaprenyl-6-methoxy-1,4-benzoquinone + S-Adenosyl-L-methionine → 2-Octaprenyl-3-methyl-6-methoxy-1,4-benzoquinone + S-Adenosyl-homocysteine + H+  (cytosol)
   Genes: CDA22316.1

11. 2-Octaprenyl-3-methyl-6-methoxy-1,4-benzoquinone ,NADPH2:oxygen oxidoreductase, EC 1.14.13.-
   NADPH + O2 + H+ + 2-Octaprenyl-3-methyl-6-methoxy-1,4-benzoquinone → 2-Octaprenyl-3-methyl-5-hydroxy-6-methoxy-1,4-benzoquinone + H2O + NADP  (cytosol)

Genes: CDA22316.1, CDA22703.1, CDA22582.1, CDA22770.1, CDA22601.1